Starch and sucrose metabolism in Homo sapiens
Subsystem of model_modified (SysBioChalmers/EnzymeConstrained_humanModels), a genome-scale metabolic model of Homo sapiens. It holds 35 reactions and 13 genes.

1. HMR_4122, EC 1.1.1.22
   H2O + 2 NAD+ + UDP-glucose -> 3 H+ + 2 NADH + UDP-glucuronate  (cytosol)
   Genes: UGDH
   Evidence: PMID 9737970, 9850599

2. HMR_4837, EC 3.2.1.28
   H2O + trehalose -> 2 glucose  (extracellular)
   Genes: PGGHG
   Evidence: PMID 5125320, 8222277, 8773341, 9427547

3. HMR_9727, EC 2.4.1.11
   UDP-glucose -> UDP + glycogen  (cytosol)
   Genes: GYS1 or PPP1R3B

4. HMR_8568, EC 3.2.1.1
   H2O + maltodecaose -> fructose + maltononaose  (cytosol)
   Genes: AMY2B

5. Alpha-Amylase, EC 3.2.1.1
   2 H2O + maltononaose -> 2 fructose + maltoheptaose  (cytosol)
   Genes: AMY2B

6. Alpha-Amylase, EC 3.2.1.1
   H2O + maltoheptaose -> fructose + maltohexaose  (cytosol)
   Genes: AMY2B

7. Alpha-Amylase, EC 3.2.1.1
   H2O + maltohexaose -> fructose + maltopentaose  (cytosol)
   Genes: AMY2B

8. Alpha-Amylase, EC 3.2.1.1
   H2O + maltopentaose -> fructose + maltotetraose  (cytosol)
   Genes: AMY2B

9. Alpha-Amylase, EC 3.2.1.1
   H2O + maltotetraose -> fructose + maltotriose  (cytosol)
   Genes: AMY2B

10. HMR_8591, EC 3.2.1.20
   H2O + maltotriose -> glucose + maltose  (cytosol)
   Genes: GANC

11. Alpha-Amylase, EC 3.2.1.1
   H2O + maltose -> 2 fructose  (cytosol)
   Genes: AMY2B

12. HMR_8587, EC 3.2.1.20
   H2O + maltose -> 2 glucose  (cytosol)
   Genes: GANC

13. Alpha-Amylase, EC 3.2.1.1
   H2O + maltotriose -> fructose + maltose  (cytosol)
   Genes: AMY2B

14. HMR_8569, EC 3.2.1.1
   H2O + maltodecaose -> glucose + maltononaose  (extracellular)
   Genes: AMY2B

15. Alpha-Amylase, EC 3.2.1.1
   2 H2O + maltononaose -> 2 glucose + maltoheptaose  (extracellular)
   Genes: AMY2B

16. Alpha-Amylase, EC 3.2.1.1
   H2O + maltoheptaose -> glucose + maltohexaose  (extracellular)
   Genes: AMY2B

17. Alpha-Amylase, EC 3.2.1.1
   H2O + maltohexaose -> glucose + maltopentaose  (extracellular)
   Genes: AMY2B

18. Alpha-Amylase, EC 3.2.1.1
   H2O + maltopentaose -> glucose + maltotetraose  (extracellular)
   Genes: AMY2B

19. Alpha-Amylase, EC 3.2.1.1
   H2O + maltotetraose -> glucose + maltotriose  (extracellular)
   Genes: AMY2B

20. HMR_8581, EC 3.2.1.1
   H2O + maltotriose -> glucose + maltose  (extracellular)
   Genes: AMY2B

21. HMR_3989, EC 3.2.1.20
   H2O + maltose -> 2 glucose  (extracellular)
   Genes: GAA or GANC
   Evidence: PMID 1885588, 2141837, 3128290, 6362728, 7358666

22. HMR_8592, EC 3.2.1.20
   H2O + maltotriose -> glucose + maltose  (lysosome)
   Genes: GAA

23. HMR_8589, EC 3.2.1.20
   H2O + maltose -> 2 glucose  (lysosome)
   Genes: GAA

24. Alpha-Amylase, Extracellular (Glygn2 -> Glygn4), EC 3.2.1.1
   8 H2O + glycogenin G4G7 -> 8 glucose + Glycogen, Structure 4 (Glycogenin-1,6-{2[1,4-Glc], [1,4-Glc]})  (extracellular)
   Genes: SLC3A2 or AMY2B

25. Alpha, Alpha-Trehalase, EC 3.2.1.28
   H2O + trehalose -> 2 glucose  (cytosol)
   Genes: PGGHG

26. HMR_5395, EC 2.4.1.186
   glycogenin + 8 UDP-glucose -> glycogenin G8 + 8 UDP  (cytosol)
   Genes: GYG1
   Evidence: PMID 12133002, 4475632, 5810070

27. HMR_5396, EC 2.4.1.11
   glycogenin G8 + 3 UDP-glucose -> glycogenin G11 + 3 UDP  (cytosol)
   Genes: GYS1 or GYG1
   Evidence: PMID 12133002, 4475632, 5810070

28. HMR_5397, EC 2.4.1.18
   glycogenin G11 -> glycogenin G4G7  (cytosol)
   Genes: GBE1
   Evidence: PMID 12133002, 4475632, 5810070

29. HMR_5398, EC 2.4.1.1
   glycogenin G4G7 + 3 Pi -> 3 glucose-1-phosphate + glycogenin G4G4  (cytosol)
   Genes: PYGL or PYGB
   Evidence: PMID 12133002, 4475632, 5810070

30. HMR_5399, EC 2.4.1.25
   glycogenin G4G4 -> glycogenin G7G1  (cytosol)
   Genes: AGL
   Evidence: PMID 12133002, 4475632, 5810070

31. HMR_5400, EC 3.2.1.33
   glycogenin G7G1 + H2O -> glucose + glycogenin G7  (cytosol)
   Genes: AGL
   Evidence: PMID 12133002, 4475632, 5810070

32. HMR_5401, EC 2.4.1.1
   glycogenin G7 + 7 Pi -> 7 glucose-1-phosphate + glycogenin  (cytosol)
   Genes: PYGL or PYGB
   Evidence: PMID 12133002, 4475632, 5810070

33. Glycogen Phosphorylase (Amyls -> Glc-D), EC 2.4.1.1
   glycogenin G7 + 7 H2O -> 7 glucose + Tyr-194 Of Apo-Glycogenin Protein (Primer For Glycogen Synthesis)  (cytosol)
   Genes: PYGL or PYGB
   Evidence: PMID 3346228

34. Glycogenin Self-Glucosylation
   8 UDP-glucose + Tyr-194 Of Apo-Glycogenin Protein (Primer For Glycogen Synthesis) -> glycogenin + 8 H+ + 8 UDP  (cytosol)
   Genes: GYS1 and GYG1
   Evidence: PMID 15238248, 8602861, 9857012

35. Glycogen Debranching Enzyme, EC 3.2.1.33
   glycogenin G4G4 + H2O -> glucose + glycogenin G7  (cytosol)
   Genes: AGL
   Evidence: PMID 1374391

Genes: GAA, GANC, UGDH, PGGHG, GYG1, GYS1, PPP1R3B, GBE1, PYGL, PYGB, AGL, AMY2B, SLC3A2